# Nucleotide excision repair - Shewanella baltica OS155
KEGG pathway sbl03420
Organism: Shewanella baltica OS155 (Prokaryotes > Bacteria > other Gammaproteobacteria > Shewanella)
Projected from a reference pathway through KEGG orthologs, so not all of it need apply to this organism.
Class: Genetic Information Processing > Replication and repair

[Genes]
Sbal_2406: transcription-repair coupling factor [K03723; EC 5.6.2.4]
Sbal_3755: Excinuclease ABC subunit A [K03701]
Sbal_2257: Excinuclease ABC subunit B [K03702]
Sbal_4543: hypothetical protein [K03702]
Sbal_2561: Excinuclease ABC subunit C [K03703]
Sbal_0441: ATP-dependent DNA helicase UvrD [K03657; EC 5.6.2.4]
Sbal_0053: DNA polymerase I [K02335; EC 2.7.7.7]
Sbal_2653: DNA ligase (NAD(+)) [K01972; EC 6.5.1.2]
Sbal_0365: ERCC4 domain protein [K10848; EC 3.1.-.-]
